Murein Recycling in an organism or community that the file does not name
Subsystem of StreptococcusInfantis.mdl (vicru93/Community-scale-metabolic-modelling-in-AD), a genome-scale metabolic model of an organism or community that the file does not name. It holds 7 reactions and 10 genes.
The model file names no subsystems; reactions are grouped by the subsystem or pathway that their identifiers have in BiGG, VMH, KEGG or MetaCyc, so a group may be only a fragment of its pathway.

reaction | equation | compartment | EC | gene rule | PMID
rxn08895_c0: murein D,D-endopeptidase (murein4px4p) (periplasm) | H2O + two disacharide linked murein units, tetrapeptide corsslinked tetrapeptide (A2pm->D-ala) (middle of chain) <=> two linked disacharide tetrapeptide murein units (uncrosslinked, middle of chain) | cytosol | - | REF_Streptococcus_infantis_RAST.CDS.1010_mRNA and REF_Streptococcus_infantis_RAST.CDS.296 and REF_Streptococcus_infantis_RAST.CDS.1010 and REF_Streptococcus_infantis_RAST.CDS.296_mRNA | -
rxn09359_c0: UDP-N-acetylmuramoyl-L-alanyl-D-gamma-glutamyl-meso-2,6-diaminopimelate-D-alanine L,D-carboxypeptidase | H2O + UDP-N-acetylmuramoyl-L-alanyl-D-gamma-glutamyl-meso-2,6-diaminopimelate-D-alanine <=> D-Alanine + UDP-N-acetylmuramoyl-L-alanyl-D-gamma-glutamyl-meso-2-6-diaminopimelate | cytosol | - | REF_Streptococcus_infantis_RAST.CDS.1908 and REF_Streptococcus_infantis_RAST.CDS.1908_mRNA | -
rxn08073_c0: N-Acetyl-D-glucosamine(anhydrous)N-Acetylmuramyl-tripeptide amidase | H2O + N-Acetyl-D-glucosamine(anhydrous)N-Acetylmuramyl-tripeptide <=> L-alanine-D-glutamate-meso-2,6-diaminoheptanedioate + N-Acetyl-D-glucosamine(anhydrous)N-Acetylmuramic acid | cytosol | - | REF_Streptococcus_infantis_RAST.CDS.865_mRNA and REF_Streptococcus_infantis_RAST.CDS.865 and REF_Streptococcus_infantis_RAST.CDS.482_mRNA and REF_Streptococcus_infantis_RAST.CDS.482 | -
rxn08123_c0: anhydrous-N-Acetylmuramyl-tripeptide amidase | H2O + 1,6-anhydrous-N-Acetylmuramyl-tripeptide <=> L-alanine-D-glutamate-meso-2,6-diaminoheptanedioate + 1,6-anhydrous-N-Acetylmuramate | cytosol | - | REF_Streptococcus_infantis_RAST.CDS.865_mRNA and REF_Streptococcus_infantis_RAST.CDS.865 and REF_Streptococcus_infantis_RAST.CDS.482_mRNA and REF_Streptococcus_infantis_RAST.CDS.482 | -
rxn08124_c0: anhydrous-N-Acetylmuramyl-tetrapeptide amidase | H2O + 1,6-anhydrous-N-Acetylmuramyl-tetrapeptide <=> L-alanine-D-glutamate-meso-2,6-diaminoheptanedioate-D-alanine + 1,6-anhydrous-N-Acetylmuramate | cytosol | - | REF_Streptococcus_infantis_RAST.CDS.865_mRNA and REF_Streptococcus_infantis_RAST.CDS.865 and REF_Streptococcus_infantis_RAST.CDS.482_mRNA and REF_Streptococcus_infantis_RAST.CDS.482 | -
rxn08076_c0: N-Acetyl-D-glucosamine(anhydrous)N-Acetylmuramyl-tetrapeptide amidase | H2O + N-Acetyl-D-glucosamine(anhydrous)N-Acetylmuramyl-tetrapeptide <=> L-alanine-D-glutamate-meso-2,6-diaminoheptanedioate-D-alanine + N-Acetyl-D-glucosamine(anhydrous)N-Acetylmuramic acid | cytosol | - | REF_Streptococcus_infantis_RAST.CDS.865_mRNA and REF_Streptococcus_infantis_RAST.CDS.865 and REF_Streptococcus_infantis_RAST.CDS.482_mRNA and REF_Streptococcus_infantis_RAST.CDS.482 | -
rxn08898_c0: murein D,D-endopeptidase (murein4px4px4p) (periplasm) | H2O + three disacharide linked murein units (tetrapeptide crosslinked tetrapeptide (A2pm->D-ala) & tetrapeptide corsslinked tetrapeptide (A2pm->D-ala)) (middle of chain) <=> three disacharide linked murein units (tetrapeptide crosslinked tetrapeptide (A2pm->D-ala), one uncrosslinked tetrapaptide) (middle of chain) | cytosol | - | REF_Streptococcus_infantis_RAST.CDS.1010_mRNA and REF_Streptococcus_infantis_RAST.CDS.296 and REF_Streptococcus_infantis_RAST.CDS.1010 and REF_Streptococcus_infantis_RAST.CDS.296_mRNA | -